Glycerolipid metabolism in an organism or community that the file does not name
Subsystem of bin55.fa_assembly.RAST.mdl (vicru93/Community-scale-metabolic-modelling-in-AD), a genome-scale metabolic model of an organism or community that the file does not name. It holds 4 reactions and 11 genes.
The model file names no subsystems; reactions are grouped by the subsystem or pathway that their identifiers have in BiGG, VMH, KEGG or MetaCyc, so a group may be only a fragment of its pathway.

reaction | equation | compartment | EC | gene rule | PMID
rxn00762_c0: glycerol:NAD+ 2-oxidoreductase | NAD + Glycerol ⇌ NADH + H+ + Glycerone | cytosol | 1.1.1.6 | bin55.fa_assembly.RAST.CDS.1531 and bin55.fa_assembly.RAST.CDS.1531_mRNA | -
rxn00615_c0: ATP:glycerol 3-phosphotransferase | ATP + Glycerol → ADP + H+ + Glycerol-3-phosphate | cytosol | 2.7.1.30 | bin55.fa_assembly.RAST.CDS.1989_mRNA and bin55.fa_assembly.RAST.CDS.1989 | -
rxn00763_c0: Glycerol:NAD+ oxidoreductase | NAD + Glycerol ⇌ NADH + H+ + D-Glyceraldehyde | cytosol | 1.1.1.21, 1.1.1.1, 1.1.1.72, 1.1.1.- | bin55.fa_assembly.RAST.CDS.1577 and bin55.fa_assembly.RAST.CDS.62 and bin55.fa_assembly.RAST.CDS.2118 and bin55.fa_assembly.RAST.CDS.62_mRNA and bin55.fa_assembly.RAST.CDS.1577_mRNA | -
rxn01286_c0: D-Glyceraldehyde:NAD+ oxidoreductase | H2O + NAD + D-Glyceraldehyde → NADH + 2 H+ + Glycerate | cytosol | 1.2.1.3 | bin55.fa_assembly.RAST.CDS.1506_mRNA and bin55.fa_assembly.RAST.CDS.1506 | -